AGORA 1.03 Bacteroides sp. D20: Valine, leucine, and isoleucine metabolism
Organism: Bacteroides sp. D20
27 reactions and 13 genes.

1. dihydroxy-acid dehydratase (2,3-dihydroxy-3-methylbutanoate), EC 4.2.1.9
   (R)-2,3-Dihydroxy-3-methylbutanoate -> 3-methyl-2-oxobutanoate + H2O  (cytosol)
   Genes: 585543.3.peg.2439

2. 3-methyl-2-oxobutanoate synthase
   3-Carboxy-3-hydroxy-4-methylpentanoate + CoA + H+ <-> 3-methyl-2-oxobutanoate + Acetyl-CoA + H2O  (cytosol)
   Genes: 585543.3.peg.1

3. Valine Transaminase, EC 2.6.1.42, 2.6.1.6
   2-Oxoglutarate + L-valine <-> 3-methyl-2-oxobutanoate + L-glutamate(1-)  (cytosol)
   Genes: 585543.3.peg.2255

4. Isoleucine Transaminase, EC 2.6.1.42
   2-Oxoglutarate + L-isoleucine <-> 3-methyl-2-oxopentanoate + L-glutamate(1-)  (cytosol)
   Genes: 585543.3.peg.2255

5. Leucine Transaminase, EC 2.6.1.42, 2.6.1.6, 2.6.1.67
   2-Oxoglutarate + L-leucine <-> 4-methyl-2-oxopentanoate + L-glutamate(1-)  (cytosol)
   Genes: 585543.3.peg.2255

6. citramalate synthase
   Acetyl-CoA + H2O + pyruvate -> (R)-2-Methylmalate + CoA + H+  (cytosol)
   Genes: 585543.3.peg.4

7. (R)-2-methylmalate dehydratase
   (R)-2-Methylmalate <-> 2-Methylmaleate + H2O  (cytosol)

8. 3-isopropylmalate/(R)-2-methylmalate dehydratase
   2-Methylmaleate + H2O <-> D-erythro-3-Methylmalate  (cytosol)

9. (2R,3S)-3-methylmalate:NAD+ oxidoreductase
   D-erythro-3-Methylmalate + NAD+ -> 2-Oxobutanoate + CO2 + NADH  (cytosol)

10. (S)-2-Aceto-2-hydroxybutanoate pyruvate-lyase (carboxylating)
   2-Oxobutanoate + Hydroxy ethyl Thiamin diphosphate <-> (S)-2-Aceto-2-hydroxybutanoate + Thiamine diphosphate  (cytosol)
   Genes: 585543.3.peg.2440 and 585543.3.peg.2441

11. (S)-2-Aceto-2-hydroxybutanoate isomerase
   (S)-2-Aceto-2-hydroxybutanoate <-> (R)-3-Hydroxy-3-methyl-2-oxopentanoate  (cytosol)
   Genes: 585543.3.peg.2443

12. (R)-2,3-Dihydroxy-3-methylpentanoate:NADP+ oxidoreductase
   (R)-2,3-Dihydroxy-3-methylpentanoate + NADP+ <-> (R)-3-Hydroxy-3-methyl-2-oxopentanoate + H+ + NADPH  (cytosol)
   Genes: 585543.3.peg.2443

13. ketol-acid reductoisomerase (2-Acetolactate), EC 1.1.1.86
   (S)-2-Aceto-2-hydroxybutanoate + H+ + NADPH <-> (R)-2,3-Dihydroxy-3-methylpentanoate + NADP+  (cytosol)
   Genes: 585543.3.peg.2443

14. Dihydroxy-acid dehydratase (2,3-dihydroxy-3-methylpentanoate), EC 4.2.1.9
   (R)-2,3-Dihydroxy-3-methylpentanoate -> 3-methyl-2-oxopentanoate + H2O  (cytosol)
   Genes: 585543.3.peg.2439

15. pyruvatethiamin diphosphate acetaldehydetransferase
   H+ + pyruvate + Thiamine diphosphate -> CO2 + Hydroxy ethyl Thiamin diphosphate  (cytosol)
   Genes: 585543.3.peg.2440 and 585543.3.peg.2441

16. 2-Acetolactate pyruvate-lyase (carboxylating), EC 2.2.1.6
   (S)-2-Acetolactate + Thiamine diphosphate <-> Hydroxy ethyl Thiamin diphosphate + pyruvate  (cytosol)
   Genes: 585543.3.peg.2440 and 585543.3.peg.2441

17. Lipoamide synthase
   S-Acetyldihydrolipoamide + Thiamine diphosphate -> Hydroxy ethyl Thiamin diphosphate + lipoamide  (cytosol)

18. 3-isopropylmalate dehydrogenase (EC 1.1.1.85)
   3-Carboxy-2-hydroxy-4-methylpentanoate + NAD+ <-> 3-Carboxy-4-methyl-2-oxopentanoate + H+ + NADH  (cytosol)
   Genes: 585543.3.peg.6

19. 2-Oxo-4-methyl-3-carboxypentanoate decarboxylation, EC 1.1.1.85
   3-Carboxy-4-methyl-2-oxopentanoate + H+ -> 4-methyl-2-oxopentanoate + CO2  (cytosol)

20. 3-isopropylmalate dehydratase, EC 4.2.1.33
   3-Carboxy-2-hydroxy-4-methylpentanoate <-> 2-Isopropylmaleate + H2O  (cytosol)
   Genes: 585543.3.peg.2 and 585543.3.peg.3

21. 2-isopropylmalate hydratase, EC 4.2.1.33
   2-Isopropylmaleate + H2O <-> 3-Carboxy-3-hydroxy-4-methylpentanoate  (cytosol)
   Genes: 585543.3.peg.2 and 585543.3.peg.3

22. ketol-acid reductoisomerase (2,3-dihydroxy-3-methylbutanoate), EC 1.1.1.383, 1.1.1.86
   (R)-2,3-Dihydroxy-3-methylbutanoate + NADP+ <-> (S)-2-Acetolactate + H+ + NADPH  (cytosol)
   Genes: 585543.3.peg.2443

23. (S)-2-Acetolactate isomerase
   (S)-2-Acetolactate <-> 2-Oxo-3-hydroxyisovalerate  (cytosol)
   Genes: 585543.3.peg.2443

24. ketol-acid reductoisomerase (2,3-dihydroxy-3-methylbutanoate)
   (R)-2,3-Dihydroxy-3-methylbutanoate + NADP+ <-> 2-Oxo-3-hydroxyisovalerate + H+ + NADPH  (cytosol)
   Genes: 585543.3.peg.2443

25. Leucine oxidation by gut bacteria
   2 H2O + 3 L-leucine -> CO2 + 2 Isocaproate + Isovalerate, 3-Methylbutanoate + 3 Ammonium  (cytosol)

26. Methylmalonyl Coenzyme A Decarboxylase, EC 4.1.1.41, 4.1.1.9
   H+ + (S)-methylmalonyl-CoA(5-) -> CO2 + Propanoyl-CoA  (cytosol)
   Genes: 585543.3.peg.2162 or (585543.3.peg.884 and 585543.3.peg.887)

27. Valine oxidation by gut bacteria
   4 H2O + 5 L-valine -> CO2 + H+ + 6 Isobutyrate, 2-Methylpropanoate + 5 Ammonium  (cytosol)